One subsystem of AGORA 1.03 Serratia marcescens Db11, a genome-scale metabolic model of Serratia marcescens Db11: 15 reactions and 28 genes.

- L-Arogenate + proton -> carbon dioxide + Water + L-phenylalanine in the cytosol. L-Arogenate hydro-lyase (EC 4.2.1.51, 4.2.1.91), encoded by 615.1.peg.1953.
- 2-Oxoglutarate + L-phenylalanine <-> L-glutamate(1-) + keto-phenylpyruvate in the cytosol. Phenylalanine Transaminase (EC 2.6.1.1, 2.6.1.5, 2.6.1.57), encoded by g.245248.CDS.3490 or (g.245248.CDS.403 and unknown gene) or (g.245248.CDS.4147 or g.245248.CDS.2880).
- proton + L-phenylalanine -> carbon dioxide + 2-phenylethanaminium in the cytosol. L-Phenylalanine Carboxy-Lyase (EC 4.1.1.28, 4.1.1.53), encoded by g.245248.CDS.2657 or g.245248.CDS.3921.
- D-Erythrose 4-phosphate + Water + Phosphoenolpyruvate -> 2-Dehydro-3-deoxy-D-arabino-heptonate 7-phosphate + hydrogenphosphate in the cytosol. 3-deoxy-D-arabino-heptulosonate 7-phosphate synthetase (EC 2.5.1.54), encoded by (g.245248.CDS.56 or g.245248.CDS.530 or g.245248.CDS.1506) and unknown genes.
- 2-Dehydro-3-deoxy-D-arabino-heptonate 7-phosphate -> 3-Dehydroquinate + hydrogenphosphate in the cytosol. 3-dehydroquinate synthase (EC 4.2.3.4), encoded by g.245248.CDS.3512.
- 3-Dehydroquinate -> 3-Dehydroshikimate + Water in the cytosol. 3-dehydroquinate dehydratase, irreversible (EC 4.2.1.10), encoded by g.245248.CDS.3802.
- 3-Dehydroshikimate + proton + Nicotinamide adenine dinucleotide phosphate - reduced <-> Nicotinamide adenine dinucleotide phosphate + Shikimate in the cytosol. shikimate dehydrogenase (EC 1.1.1.25, 1.1.1.282), encoded by g.245248.CDS.3305.
- ATP + Shikimate -> ADP + proton + Shikimate 5-phosphate in the cytosol. shikimate kinase (EC 2.7.1.71), encoded by 615.1.peg.1783 or 615.1.peg.5537.
- Phosphoenolpyruvate + Shikimate 5-phosphate <-> 5-O-(1-Carboxyvinyl)-3-phosphoshikimate + hydrogenphosphate in the cytosol. 3-phosphoshikimate 1-carboxyvinyltransferase (EC 2.5.1.19), encoded by 615.1.peg.4683.
- 5-O-(1-Carboxyvinyl)-3-phosphoshikimate -> chorismate + hydrogenphosphate in the cytosol. chorismate synthase (EC 4.2.3.5), encoded by 615.1.peg.3082.
- chorismate -> Prephenate in the cytosol. chorismate mutase (EC 5.4.99.5), encoded by 615.1.peg.3935 or 615.1.peg.3937.
- L-Arogenate + Oxaloacetate <-> L-aspartate(1-) + Prephenate in the cytosol. L-arogenate:2-oxoglutarate aminotransferase, encoded by 615.1.peg.1058 or 615.1.peg.1697 or 615.1.peg.170 or 615.1.peg.1956 or 615.1.peg.4657 or 615.1.peg.4810 or 615.1.peg.5118.
- proton + Prephenate -> carbon dioxide + Water + keto-phenylpyruvate in the cytosol. prephenate dehydratase (EC 4.2.1.51, 4.2.1.91), encoded by 615.1.peg.1953 or 615.1.peg.3935.
- Water + Nicotinamide adenine dinucleotide + phenylacetaldehyde -> 2 proton + Nicotinamide adenine dinucleotide - reduced + phenylacetate in the cytosol. Phenylacetaldehyde:NAD+ Oxidoreductase Phenylalanine Metabolism Styrene Degradation, encoded by g.245248.CDS.785.
- ATP + Coenzyme A + phenylacetate -> AMP + phenylacetyl-CoA(4-) + Diphosphate in the cytosol. Phenylacetate Coenzyme A Ligase (EC 6.2.1.30), encoded by g.245248.CDS.2270.

Genes: 615.1.peg.1953, 615.1.peg.3935, 615.1.peg.3937, 615.1.peg.3082, g.245248.CDS.56, g.245248.CDS.530, g.245248.CDS.1506, g.245248.CDS.3512, g.245248.CDS.3802, 615.1.peg.1058, 615.1.peg.1697, 615.1.peg.170, 615.1.peg.1956, 615.1.peg.4657, 615.1.peg.4810, 615.1.peg.5118, g.245248.CDS.2270, g.245248.CDS.3490, g.245248.CDS.403, g.245248.CDS.4147, g.245248.CDS.2880, g.245248.CDS.2657, g.245248.CDS.3921, 615.1.peg.4683, g.245248.CDS.3305, 615.1.peg.1783, 615.1.peg.5537, g.245248.CDS.785

Subsystem: Phenylalanine metabolism